De Novo Triacylglycerol Biosynthesis TG(18:2(9Z,12Z)/20:4(8Z,11Z,14Z,17Z)/22:4(7Z,10Z,13Z,16Z)) (SMP0075550, PW076566)

Organism: Bos taurus
Category: Metabolic

Summary:
A triglyceride (TG, triacylglycerol, TAG, or triacylglyceride) is an ester derived from glycerol and three fatty acids. Triglycerides are the main constituents of body fat in humans and other animals, as well as vegetable fat. They are also present in the blood to enable the bidirectional transference of adipose fat and blood glucose from the liver, and are a major component of human skin oils (Wikipedia). De novo biosynthesis of triglycerides is also known as the phosphatidic acid pathway, and it is mainly associated with the liver and adipose tissue. All membrane-localized enzymes are coloured dark green in the image. First, dihydroxyacetone phosphate (or glycerone phosphate) from glycolysis is used by the cytosolic enzyme glycerol-3-phosphate dehydrogenase [NAD(+)] to synthesize sn-glycerol 3-phosphate. Second, the mitochondrial outer membrane enzyme glycerol-3-phosphate acyltransferase esterifies an acyl-group to the sn-1 position of sn-glycerol 3-phosphate to form 1-acyl-sn-glycerol 3-phosphate (lysophosphatidic acid or LPA). The next three steps are localized to the endoplasmic reticulum membrane. The enzyme 1-acyl-sn-glycerol-3-phosphate acyltransferase converts LPA into phosphatidic acid (1,2-diacyl-sn-glycerol 3-phosphate) by esterifying an acyl-group to the sn-2 position of the glycerol backbone. Next, magnesium-dependent phosphatidate phosphatase catalyzes the conversion of phosphatidic acid into diacylglycerol. Last, the enzyme diacylglycerol O-acyltransferase synthesizes triacylglycerol from diacylglycerol and a fatty acyl-CoA.

Proteins:
Glycerol-3-phosphate dehydrogenase [NAD(+)], cytoplasmic (GPD1, Q5EA88); Dihydroxyacetone phosphate acyltransferase (GNPAT, A4IF87); Lipin 1 (LPIN1, E1BPE8); Diacylglycerol O-acyltransferase 1 (DGAT1, Q8MK44); 1-acyl-sn-glycerol-3-phosphate acyltransferase alpha (AGPAT1, Q95JH2)

Metabolites:
Adrenoyl-CoA; Coenzyme A; DG(18:2(9Z,12Z)/20:4(8Z,11Z,14Z,17Z)/0:0); Dihydroxyacetone phosphate; Eicosatetraenoyl-CoA; Glycerol 3-phosphate; Hydrogen Ion; LPA(18:2(9Z,12Z)/0:0); Linoleoyl-CoA; NAD; NADH; PA(18:2(9Z,12Z)/20:4(8Z,11Z,14Z,17Z)); Phosphate; TG(18:2(9Z,12Z)/20:4(8Z,11Z,14Z,17Z)/22:4(7Z,10Z,13Z,16Z)); Water

Reactions and transport:
1. NADH + Dihydroxyacetone phosphate + Hydrogen Ion => NAD + Glycerol 3-phosphate; catalysed by Glycerol-3-phosphate dehydrogenase [NAD(+)], cytoplasmic (GPD1)
2. Linoleoyl-CoA + Glycerol 3-phosphate => Coenzyme A + LPA(18:2(9Z,12Z)/0:0); catalysed by Dihydroxyacetone phosphate acyltransferase (GNPAT)
3. Transport: LPA(18:2(9Z,12Z)/0:0) [Mitochondrial Outer Membrane] => LPA(18:2(9Z,12Z)/0:0) [Endoplasmic Reticulum Membrane]
4. LPA(18:2(9Z,12Z)/0:0) + Eicosatetraenoyl-CoA => Coenzyme A + PA(18:2(9Z,12Z)/20:4(8Z,11Z,14Z,17Z)); catalysed by 1-acyl-sn-glycerol-3-phosphate acyltransferase alpha (AGPAT1)
5. Water + PA(18:2(9Z,12Z)/20:4(8Z,11Z,14Z,17Z)) => DG(18:2(9Z,12Z)/20:4(8Z,11Z,14Z,17Z)/0:0) + Phosphate; catalysed by Lipin 1 (LPIN1)
6. DG(18:2(9Z,12Z)/20:4(8Z,11Z,14Z,17Z)/0:0) + Adrenoyl-CoA => Coenzyme A + TG(18:2(9Z,12Z)/20:4(8Z,11Z,14Z,17Z)/22:4(7Z,10Z,13Z,16Z)); catalysed by Diacylglycerol O-acyltransferase 1 (DGAT1)

Linked pathways:
Glycolysis via Dihydroxyacetone phosphate